Propanoate metabolism - Bifidobacterium bifidum PRL2010
KEGG pathway bbp00640
Organism: Bifidobacterium bifidum PRL2010 (Prokaryotes > Bacteria > Actinomycetota > Bifidobacterium)
The steps and any description are KEGG's general ones. This genome's genes are matched to them by orthology.
Class: Metabolism > Carbohydrate metabolism

## Reactions
Propanoyl-CoA => (S)-Methylmalonyl-CoA. ATP + Propanoyl-CoA + HCO3- <=> ADP + Orthophosphate + (S)-Methylmalonyl-CoA (R01859, EC 6.4.1.3). Catalysed by propionyl-CoA carboxylase beta subunit: accD (BBPR_1639); acetyl-CoA/propionyl-CoA/long-chain acyl-CoA carboxylase, biotin carboxylase, biotin carboxyl carrier protein: accC (BBPR_1640).
(Z)-But-2-ene-1,2,3-tricarboxylate <=> (2S,3R)-3-Hydroxybutane-1,2,3-tricarboxylate. (2S,3R)-3-Hydroxybutane-1,2,3-tricarboxylate <=> (Z)-But-2-ene-1,2,3-tricarboxylate + H2O (R04425, EC 4.2.1.99). Catalysed by aconitate hydratase A / 2-methylisocitrate dehydratase: acn (BBPR_0620).
Propanoyl phosphate <=> Propanoyl-CoA. Propanoyl-CoA + Orthophosphate <=> Propanoyl phosphate + CoA (R00921, EC 2.3.1.8). Catalysed by phosphate acetyltransferase: pta (BBPR_0759).
2-Oxobutanoate <=> Propanoyl-CoA. 2-Oxobutanoate + CoA <=> Propanoyl-CoA + Formate (R06987, EC 2.3.1.54). Catalysed by formate C-acetyltransferase: pfl (BBPR_1235).
Enzyme N6-(dihydrolipoyl)lysine => Enzyme N6-(lipoyl)lysine. Enzyme N6-(dihydrolipoyl)lysine + NAD+ <=> Enzyme N6-(lipoyl)lysine + NADH + H+ (R07618, EC 1.8.1.4). Catalysed by dihydrolipoyl dehydrogenase: pdhD (BBPR_0690).
Propanoate <=> Propanoyl phosphate. ATP + Propanoate <=> ADP + Propanoyl phosphate (R01353, EC 2.7.2.1). Catalysed by acetate kinase: ack (BBPR_0758).
Acetyl-CoA => Malonyl-CoA. ATP + Acetyl-CoA + HCO3- <=> ADP + Orthophosphate + Malonyl-CoA (R00742, EC 6.4.1.2). Catalysed by acetyl-CoA/propionyl-CoA/long-chain acyl-CoA carboxylase, biotin carboxylase, biotin carboxyl carrier protein: accC.
Succinate <=> Succinyl-CoA. ATP + Succinate + CoA <=> ADP + Orthophosphate + Succinyl-CoA (R00405, EC 6.2.1.5). Catalysed by succinyl-CoA synthetase alpha subunit: sucD (BBPR_1008); succinyl-CoA synthetase beta subunit: sucC (BBPR_1009).
2-Hydroxybutanoic acid <=> 2-Oxobutanoate. 2-Hydroxybutanoic acid + NAD+ <=> 2-Oxobutanoate + NADH + H+ (R01000, EC 1.1.1.27). Catalysed by L-lactate dehydrogenase: ldh (BBPR_0539), ldhL (BBPR_1035).
Propane-1,2-diol <=> (S)-Lactaldehyde. Propane-1,2-diol + NAD+ <=> (S)-Lactaldehyde + NADH + H+ (R02257, EC 1.1.1.77). Catalysed by lactaldehyde reductase: fucO (BBPR_1454).
